Starch and sucrose metabolism in Arabidopsis thaliana
Subsystem of Model Exported from COBRA Toolbox (emilpaulitz/PCM), a genome-scale metabolic model of Arabidopsis thaliana. It holds 21 reactions and 45 genes.

1. Phosphoglucomutase, EC 5.4.2.2
   beta-D-glucose 6-phosphate ⇌ Glucose 1-phosphate  (chloroplast)
   Genes: LOC107761864 or LOC107782098 or lcl_NW_015792992.1_prot_XP_016515298.1_2690 or lcl_NW_015874859.1_prot_XP_016435641.1_31580 or lcl_NW_015907411.1_prot_XP_016457547.1_51260 or lcl_NW_015908324.1_prot_XP_016458416.1_52050 or lcl_NW_015908324.1_prot_XP_016458417.1_52047 or lcl_NW_015908324.1_prot_XP_016458418.1_52049 or lcl_NW_015908324.1_prot_XP_016458419.1_52046 or lcl_NW_015908324.1_prot_XP_016458420.1_52048 or lcl_NW_015923849.1_prot_XP_016472342.1_64585 or lcl_NW_015929017.1_prot_XP_016476419.1_68251

2. alpha-D-glucose 1,6-phosphomutase, EC 5.4.2.2
   2 H+, proton + Glucose 1-phosphate ⇌ D-Glucose 6-phosphate  (chloroplast)
   Genes: LOC107761864 or LOC107782098 or lcl_NW_015874859.1_prot_XP_016435641.1_31580 or lcl_NW_015908324.1_prot_XP_016458416.1_52050 or lcl_NW_015908324.1_prot_XP_016458417.1_52047 or lcl_NW_015908324.1_prot_XP_016458418.1_52049 or lcl_NW_015908324.1_prot_XP_016458419.1_52046 or lcl_NW_015908324.1_prot_XP_016458420.1_52048

3. D-glucose-6-phosphate aldose-ketose-isomerase, EC 5.3.1.9
   D-Glucose 6-phosphate ⇌ D-Fructose 6-phosphate  (chloroplast)
   Genes: LOC107788918 or LOC107819267 or lcl_NW_015821684.1_prot_XP_016500850.1_14642 or lcl_NW_015916430.1_prot_XP_016466141.1_59027 or lcl_NW_015916430.1_prot_XP_016466143.1_59026

4. UDP-glucose:D-fructose-6-phosphate 2-alpha-D-glucosyltransferase, EC 2.4.1.14
   UDP-Glucose + D-Fructose 6-phosphate → Uridine diphosphate + H+, proton + Sucrose 6'-phosphate  (chloroplast)
   Genes: Potri.018G124700 or Potri.018G025100 or Potri.006G064300 or Potri.017G057800 or Potri.013G095500 or Potri.001G317600
   Note: Evidence and GPR from Uniprot or BRENDA

5. UDP-glucose:D-fructose 2-alpha-D-glucosyltransferase, EC 2.4.1.13
   UDP-Glucose + D-Fructose ⇌ Uridine diphosphate + H+, proton + Sucrose  (chloroplast)
   Genes: SUS2 [At5g49190]
   Note: Evidence and GPR from Uniprot or BRENDA

6. G1P adenylyltransferase, EC 2.7.7.27
   Adenosine 5-triphosphate + H+, proton + Glucose 1-phosphate → Diphosphate, Pyrophosphate + ADP-Glucose  (chloroplast)
   Genes: (APS2 [At1g05610] and APL2 [At1g27680]) or (APS2 [At1g05610] and APL4 [At2g21590]) or (APS2 [At1g05610] and APL3 [At4g39210]) or (APS2 [At1g05610] and (lcl_NW_015813935.1_prot_XP_016497751.1_11849 or lcl_NW_015942796.1_prot_XP_016486137.1_77006)) or (APL2 [At1g27680] and (lcl_NW_015788162.1_prot_XP_016449685.1_415 or lcl_NW_015930500.1_prot_XP_016477519.1_69242)) or (APL4 [At2g21590] and (lcl_NW_015788162.1_prot_XP_016449685.1_415 or lcl_NW_015930500.1_prot_XP_016477519.1_69242)) or (APL3 [At4g39210] and (lcl_NW_015788162.1_prot_XP_016449685.1_415 or lcl_NW_015930500.1_prot_XP_016477519.1_69242)) or ((lcl_NW_015813935.1_prot_XP_016497751.1_11849 or lcl_NW_015942796.1_prot_XP_016486137.1_77006) and (lcl_NW_015788162.1_prot_XP_016449685.1_415 or lcl_NW_015930500.1_prot_XP_016477519.1_69242))

7. starch synthase, EC 2.4.1.21
   H2O, water + ADP-Glucose → Adenosine 5-diphosphate + H+, proton + Starch, X+1 glucose units  (chloroplast)
   Genes: LOC107780738 or LOC107811519

8. ATP:D-fructose 6-phosphotransferase, EC 2.7.1.1, 2.7.1.4
   Adenosine 5-triphosphate + H+, proton + D-Fructose → Adenosine 5-diphosphate + D-Fructose 6-phosphate  (chloroplast)
   Genes: AT1G66430 [At1g66430]

9. UDP-glucose:glycogen 4-alpha-D-glucosyltransferase, EC 2.4.1.242
   UDP-Glucose + Starch, X+1 glucose units → Uridine diphosphate + H+, proton + Starch, X+2 glucose units  (chloroplast)
   Genes: LOC107759522 or LOC107829009

10. starch synthase, EC 2.4.1.21
   ADP-Glucose + Starch, X+2 glucose units → Adenosine 5-diphosphate + H+, proton + Starch, X+3 glucose units  (chloroplast)
   Genes: LOC107780738 or LOC107811519

11. disproportionating enzyme, EC 2.4.1.25
   2 Starch, X+3 glucose units → Glucose + Starch, X+5 glucose units  (chloroplast)
   Genes: LOC107803132

12. amylase, EC 3.2.1.1, 3.2.1.2
   H2O, water + Starch, X+5 glucose units → Maltose + Starch, X+3 glucose units  (chloroplast)

13. disproportionating enzyme, EC 2.4.1.25
   Maltose + Starch, X+1 glucose units → Glucose + Starch, X+2 glucose units  (chloroplast)
   Genes: LOC107803132

14. disproportionating enzyme, EC 2.4.1.25
   Maltose + Starch, X+2 glucose units → Glucose + Starch, X+3 glucose units  (chloroplast)
   Genes: LOC107803132

15. (starch) phosphorylase, EC 3.2.1.1, 2.4.1.1
   Orthophosphate + Starch, X+2 glucose units → Glucose 1-phosphate + Starch, X+1 glucose units  (chloroplast)
   Genes: AMY3 [At1g69830] and lcl_NW_015823877.1_prot_XP_016501666.1_15375

16. starch synthase, EC 2.4.1.21
   ADP-Glucose + Starch, X+1 glucose units → Adenosine 5-diphosphate + H+, proton + Starch, X+2 glucose units  (chloroplast)
   Genes: LOC107780738 or LOC107811519

17. UDP-glucose:glycogen 4-alpha-D-glucosyltransferase, EC 2.4.1.242
   UDP-Glucose + Starch, X+2 glucose units → Uridine diphosphate + H+, proton + Starch, X+3 glucose units  (chloroplast)
   Genes: LOC107759522 or LOC107829009

18. ADP-glucose glucose-1-phosphohydrolase, EC 3.6.1.21
   H2O, water + ADP-Glucose → Adenosine 5-monophosphate + 2 H+, proton + Glucose 1-phosphate  (chloroplast)
   Genes: NUDX14 [At4g11980]
   Note: Imported from aragem model, gpr from Uniprot

19. sucrose glucohydrolase, EC 3.2.1.10, 3.2.1.20, 3.2.1.26, 3.2.1.48
   H2O, water + Sucrose → Glucose + D-Fructose  (chloroplast)
   Note: Evidence and GPR from Uniprot or BRENDA

20. sucrose-6F-phosphate phosphohydrolase, EC 3.1.3.24
   H2O, water + Sucrose 6'-phosphate → Orthophosphate + 2 H+, proton + Sucrose  (chloroplast)
   Genes: Potri.006G199800 or Potri.008G013300 or Potri.016G066100
   Note: Evidence and GPR from Uniprot or BRENDA

21. trehalose-6-phosphate phosphohydrolase, EC 3.1.3.12
   H2O, water + alpha,alpha'-Trehalose 6-phosphate → Orthophosphate + 2 H+, proton + alpha,alpha-Trehalose  (chloroplast)
   Genes: A0AAN7RLJ0
   Note: Imported from aragem model, gpr from Uniprot

Genes: LOC107759522, LOC107829009, LOC107788918, LOC107819267, lcl_NW_015821684.1_prot_XP_016500850.1_14642, lcl_NW_015916430.1_prot_XP_016466141.1_59027, lcl_NW_015916430.1_prot_XP_016466143.1_59026, LOC107761864, LOC107782098, lcl_NW_015874859.1_prot_XP_016435641.1_31580, lcl_NW_015908324.1_prot_XP_016458416.1_52050, lcl_NW_015908324.1_prot_XP_016458417.1_52047, lcl_NW_015908324.1_prot_XP_016458418.1_52049, lcl_NW_015908324.1_prot_XP_016458419.1_52046, lcl_NW_015908324.1_prot_XP_016458420.1_52048, lcl_NW_015792992.1_prot_XP_016515298.1_2690, lcl_NW_015907411.1_prot_XP_016457547.1_51260, lcl_NW_015923849.1_prot_XP_016472342.1_64585, lcl_NW_015929017.1_prot_XP_016476419.1_68251, APS2, APL2, APL4, APL3, lcl_NW_015813935.1_prot_XP_016497751.1_11849, lcl_NW_015942796.1_prot_XP_016486137.1_77006, lcl_NW_015788162.1_prot_XP_016449685.1_415, lcl_NW_015930500.1_prot_XP_016477519.1_69242, LOC107780738, LOC107811519, LOC107803132, AMY3, lcl_NW_015823877.1_prot_XP_016501666.1_15375, NUDX14, AT1G66430, A0AAN7RLJ0, SUS2, Potri.006G199800, Potri.008G013300, Potri.016G066100, Potri.018G124700, Potri.018G025100, Potri.006G064300, Potri.017G057800, Potri.013G095500, Potri.001G317600